# De Novo Triacylglycerol Biosynthesis TG(16:1(9Z)/24:0/20:3(8Z,11Z,14Z)) (SMP0159353)

Organism: Bos taurus
Category: Metabolite Pathway / Metabolic
Propagated by homology from SMP0032930

## Summary
A triglyceride (TG, triacylglycerol, TAG, or triacylglyceride) is an ester derived from glycerol and three fatty acids. Triglycerides are the main constituents of body fat in humans and other animals, as well as vegetable fat. They are also present in the blood to enable the bidirectional transference of adipose fat and blood glucose from the liver, and are a major component of human skin oils. (Wikipedia) De novo biosynthesis of triglycerides is also known as the phosphatidic acid pathway, and it is mainly associated with the liver and adipose tissue. All membrane-localized enzymes are coloured dark green in the image. First, dihydroxyacetone phosphate (or glycerone phosphate) from glycolysis is used by the cytosolic enzyme glycerol-3-phosphate dehydrogenase [NAD(+)] to synthesize sn-glycerol 3-phosphate. Second, the mitochondrial outer membrane enzyme glycerol-3-phosphate acyltransferase esterifies an acyl-group to the sn-1 position of sn-glycerol 3-phosphate to form 1-acyl-sn-glycerol 3-phosphate (lysophosphatidic acid or LPA). The next three steps are localized to the endoplasmic reticulum membrane. The enzyme 1-acyl-sn-glycerol-3-phosphate acyltransferase converts LPA into phosphatidic acid (1,2-diacyl-sn-glycerol 3-phosphate) by esterifying an acyl-group to the sn-2 position of the glycerol backbone. Next, magnesium-dependent phosphatidate phosphatase catalyzes the conversion of phosphatidic acid into diacylglycerol. Last, the enzyme diacylglycerol O-acyltransferase synthesizes triacylglycerol from diacylglycerol and a fatty acyl-CoA.

## Reactions among these elements
1. Dihydroxyacetone phosphate + NADH => Glycerol 3-phosphate + NAD; catalysed by Glycerol-3-phosphate dehydrogenase [NAD(+)], cytoplasmic (GPD1)
2. Palmitoleyl-CoA + Glycerol 3-phosphate => Coenzyme A + LysoPA(16:1(9Z)/0:0); catalysed by Glycerol-3-phosphate acyltransferase (GNPAT), glycerol-3-phosphate acyltransferase
3. LysoPA(16:1(9Z)/0:0) + Tetracosanoyl-CoA   => Coenzyme A + PA(16:1(9Z)/24:0); catalysed by 1-Acyl-sn-glycerol-3-phosphate acyltransferase (AGPAT1)
4. PA(16:1(9Z)/24:0) + Water => DG(16:1(9Z)/24:0/0:0) + Phosphate; catalysed by Phosphatidate phosphatase
5. DG(16:1(9Z)/24:0/0:0) + Dihomo-γ-Linolenoyl-CoA => TG(16:1(9Z)/24:0/20:3(8Z,11Z,14Z)) + Coenzyme A; catalysed by Diacylglycerol O-acyltransferase

## Proteins
Glycerol-3-phosphate dehydrogenase [NAD(+)], cytoplasmic (GPD1, Q5EA88)

## Metabolites
Coenzyme A; DG(16:1(9Z)/24:0/0:0); Dihomo-γ-Linolenoyl-CoA; Dihydroxyacetone phosphate; Glycerol 3-phosphate; Hydrogen Ion; LysoPA(16:1(9Z)/0:0); NAD; NADH; PA(16:1(9Z)/24:0); Palmitoleyl-CoA; Phosphate; Tetracosanoyl-CoA  ; TG(16:1(9Z)/24:0/20:3(8Z,11Z,14Z)); Water

## References
PMID 16305752, PMID 16276094, PMID 11860120, PMID 19393038, PMID 11827942, PMID 12077321